Anaeromyxobacter dehalogenans 2CP-C (ModelSEED/ProjectNotebooks): Pyruvate metabolism
Organism: Anaeromyxobacter dehalogenans
6 reactions and 7 genes.
The model file names no subsystems; reactions are grouped by the subsystem or pathway that their identifiers have in BiGG, VMH, KEGG or MetaCyc, so a group may be only a fragment of its pathway.

1. L-Malate glyoxylate-lyase (CoA-acetylating), EC 2.3.3.9, 4.1.3.2
   Acetyl-CoA + Glyoxalate + H2O => H+ + L-Malate + CoA  (cytosol)
   Genes: peg_2990 or peg_3891

2. (S)-Malate:NADP+ oxidoreductase(oxaloacetate-decarboxylating), EC 1.1.1.40
   NADP + L-Malate => Pyruvate + NADPH + CO2  (cytosol)
   Genes: peg_3916

3. ATP:pyruvate,orthophosphate phosphotransferase, EC 2.7.9.1
   Pyruvate + ATP + Phosphate + H+ <=> Phosphoenolpyruvate + PPi + AMP  (cytosol)
   Genes: peg_4030

4. (R)-S-Lactoylglutathione methylglyoxal-lyase (isomerizing), EC 4.4.1.5
   (R)-S-Lactoylglutathione <=> GSH + 2-Oxopropanal  (cytosol)
   Genes: peg_2103

5. S-(2-Hydroxyacyl)glutathione hydrolase, EC 3.1.2.6
   (R)-S-Lactoylglutathione + H2O => GSH + H+ + D-Lactate  (cytosol)
   Genes: peg_1977

6. Acetyl phosphate phosphohydrolase, EC 3.6.1.7
   Acetylphosphate + H2O => Phosphate + 2 H+ + Acetate  (cytosol)
   Genes: peg_692

Genes: peg_2990, peg_3891, peg_2103, peg_4030, peg_3916, peg_1977, peg_692